Valine, leucine and isoleucine degradation in an organism or community that the file does not name
Subsystem of SRR9220158.asm1 (Gibbons-Lab/2021_microbiome_course_data), a genome-scale metabolic model of an organism or community that the file does not name. It holds 11 reactions and 16 genes.
The model file names no subsystems; reactions are grouped by the subsystem or pathway that their identifiers have in BiGG, VMH, KEGG or MetaCyc, so a group may be only a fragment of its pathway.

1. Methylcrotonoyl-CoA carboxylase (MCCC), EC 6.4.1.4
   3-Methylbut-2-enoyl-CoA + ATP + Bicarbonate → 3-Methylglutaconyl-CoA + ADP + H+ + Phosphate  (cytosol)
   Genes: k141_137_232

2. Methylglutaconyl-CoA hydratase (MGCH), EC 4.2.1.18
   3-Methylglutaconyl-CoA + H2O ⇌ Hydroxymethylglutaryl CoA  (cytosol)
   Genes: k141_114_65 or k141_147_154

3. MCTC_1
   3-Methylbut-2-enoyl-CoA + ATP + Bicarbonate → 3-Methylglutaconyl-CoA + ADP + Phosphate + H+  (cytosol)
   Genes: k141_123_20

4. 2-oxoisovalerate dehydrogenase (acylating; 4-methyl-2-oxopentaoate) (OIVD1r), EC 1.2.1.25
   4-Methyl-2-oxopentanoate + CoA + NAD+ ⇌ CO2 + Isovaleryl-CoA + NADH  (cytosol)
   Genes: (k141_65_82 and k141_77_184) or (k141_77_184 and k141_78_86) or (k141_78_85 and k141_78_86)

5. 2-oxoisovalerate dehydrogenase (acylating; 3-methyl-2-oxobutanoate) (OIVD2), EC 1.2.1.25
   3-Methyl-2-oxobutanoate + CoA + NAD+ → CO2 + Isobutyryl-CoA + NADH  (cytosol)
   Genes: (k141_65_82 and k141_77_184) or (k141_77_184 and k141_78_86) or (k141_78_85 and k141_78_86)

6. R02661 (FADE233)
   FAD + Isobutyryl-CoA ⇌ 2-Methylprop-2-enoyl-CoA + FADH2  (cytosol)
   Genes: k141_208_84

7. 2-oxoisovalerate dehydrogenase (acylating; 3-methyl-2-oxopentanoate) (OIVD3), EC 1.2.1.25
   (S)-3-Methyl-2-oxopentanoate + CoA + NAD+ → 2-Methylbutanoyl-CoA + CO2 + NADH  (cytosol)
   Genes: (k141_65_82 and k141_77_184) or (k141_77_184 and k141_78_86) or (k141_78_85 and k141_78_86)

8. 2-oxoisovalerate dehydrogenase (acylating; 3-methyl-2-oxopentanoate) (ACOADH1), EC 1.3.99.3
   2-Methylbutanoyl-CoA + FAD → Trans-2-Methylbut-2-enoyl-CoA + FADH2  (cytosol)
   Genes: k141_208_84

9. 2 Methylprop 2 enoyl CoA  2 Methylbut 2 enoyl CoA (ECOAH9ir), EC 4.2.1.17
   Trans-2-Methylbut-2-enoyl-CoA + H2O → (S)-3-Hydroxy-2-methylbutyryl-CoA  (cytosol)
   Genes: k141_114_65 or k141_147_154 or k141_78_161

10. 3 hydroxyacyl CoA dehydrogenase  2 Methylacetoacetyl CoA (HACD9), EC 1.1.1.178, 1.1.1.35
   (S)-3-Hydroxy-2-methylbutyryl-CoA + NAD+ ⇌ 2-Methyl-3-acetoacetyl-CoA + H+ + NADH  (cytosol)
   Genes: k141_123_5 or k141_164_3 or k141_181_16

11. 2-Methylacetyl-CoA thiolase (MACCOAT), EC 2.3.1.16, 2.3.1.9
   2-Methyl-3-acetoacetyl-CoA + CoA → Acetyl-CoA + Propanoyl-CoA  (cytosol)
   Genes: k141_123_6 or k141_144_27 or k141_147_78